# Phosphatidylethanolamine Biosynthesis PE(22:5(4Z,7Z,10Z,13Z,16Z)/18:3(6Z,9Z,12Z)) (SMP0150820, PW152489)

Organism: Bos taurus
Category: Metabolite Pathway / Metabolic
Propagated by homology from SMP0015760

## Description
Phosphatidylethanolamines (PE) are a class of phospholipids that incorporate a phosphoric acid headgroup into a diacylglycerol backbone. They are the second most abundant phospholipid in eukaryotic cell membranes, and contrary to phosphatidylcholine, it is concentrated with phosphatidylserine in the cell membrane's inner leaflet. In Homo sapiens, there exist two phosphatidylethanolamine biosynthesis pathways. In the visualization, all enzymes that are dark green in colour are membrane-localized. The first pathway synthesizes phosphatidylethanolamine from ethanolamine via the Kennedy pathway. First, the cytosol-localized enzyme choline/ethanolamine kinase catalyzes the conversion of choline into phosphocholine. Second, choline-phosphate cytidylyltransferase, localized to the endoplasmic reticulum membrane, catalyzes the conversion of phosphocholine to CDP-choline. Last, choline/ethanolaminephosphotransferase catalyzes phosphatidylcholine biosynthesis from CDP-choline. It requires either magnesium or manganese ions as cofactors. Phosphatidylethanolamine is also synthesized from phosphatidylserine at the mitochondrial inner membrane by phosphatidylserine decarboxylase. Phosphatidylserine, itself, is synthesized using a base-exchange reaction with phosphatidylcholine. This reaction is catalyzed by phosphatidylserine synthase which is located in the endoplasmic reticulum membrane.

## Proteins
Ethanolamine-phosphate cytidylyltransferase (PCYT2, Q5EA75)

## Metabolites
Adenosine diphosphate; Adenosine triphosphate; Carbon dioxide; CDP-ethanolamine; Choline; Cytidine monophosphate; Cytidine triphosphate; DG(22:5(4Z,7Z,10Z,13Z,16Z)/18:3(6Z,9Z,12Z)/0:0); Ethanolamine; Hydrogen Ion; L-Serine; O-Phosphoethanolamine; PC(22:5(4Z,7Z,10Z,13Z,16Z)/18:3(6Z,9Z,12Z)); PE(22:5(4Z,7Z,10Z,13Z,16Z)/18:3(6Z,9Z,12Z)); Phosphatidylcholine; PS(22:5(4Z,7Z,10Z,13Z,16Z)/18:3(6Z,9Z,12Z)); Pyrophosphate

## Reactions among these elements
1. Ethanolamine + Adenosine triphosphate => O-Phosphoethanolamine + Adenosine diphosphate + Hydrogen Ion; catalysed by Choline/ethanolamine kinase
2. Cytidine triphosphate + O-Phosphoethanolamine => Pyrophosphate + CDP-ethanolamine; catalysed by Ethanolamine-phosphate cytidylyltransferase (PCYT2)
3. CDP-ethanolamine + DG(22:5(4Z,7Z,10Z,13Z,16Z)/18:3(6Z,9Z,12Z)/0:0) => Cytidine monophosphate + PE(22:5(4Z,7Z,10Z,13Z,16Z)/18:3(6Z,9Z,12Z)); catalysed by Choline/ethanolaminephosphotransferase
4. PC(22:5(4Z,7Z,10Z,13Z,16Z)/18:3(6Z,9Z,12Z)) + L-Serine => Choline + PS(22:5(4Z,7Z,10Z,13Z,16Z)/18:3(6Z,9Z,12Z)); catalysed by Phosphatidylserine synthase
5. PS(22:5(4Z,7Z,10Z,13Z,16Z)/18:3(6Z,9Z,12Z)) => PE(22:5(4Z,7Z,10Z,13Z,16Z)/18:3(6Z,9Z,12Z)) + Carbon dioxide; catalysed by Phosphatidylserine decarboxylase

## References
PMID 19393038, PMID 16305752, PMID 6859873